One subsystem of genome-scale metabolic model for Pseudomonas aeruginosa PAO1 (medeirosfilho1/Integration-paeruginosa), a genome-scale metabolic model of Pseudomonas aeruginosa PAO1: 1187 reactions and 49 genes (part 5 of 26).

202. Lipid A GlcNII C3-prime palmitoyltransferase (PG, outer leaflet of ourter membrane)
   Phosphatidylglycerol dihexadecanoyl [periplasm] + Pseudomonas aeruginosa LPS - glycoform1||modified Lipid A|GlcNI-C2-C12:0-secondary-C12:0|GlcNI-C3|GlcNII-C2prime-C12:0-secondary-C12:0|GlcNII-C3prime-C10:0|GlcNII-C1prime-AraN [extracellular] -> 2-Acyl-sn-glycero-3-phosphoglycerol hexadecanoyl [periplasm] + Pseudomonas aeruginosa LPS - glycoform1||modified Lipid A|GlcNI-C2-C12:0-secondary-C12:0|GlcNI-C3|GlcNII-C2prime-C12:0-secondary-C12:0|GlcNII-C3prime-C10:0-secondary-C16:0|GlcNII-C1prime-AraN [extracellular]
   Genes: PA1343
   Note: PROTEIN_ASSOCIATION: PagP
PROTEIN_CLASS: 2.3.1.-
SOURCE: Curation
DGR: null
DGR_ERROR: null
KEGG: null
METACYC: null
BIGG: null
IMO1056: null
KEGG_PATHWAY: null
METACYC_PATHWAY: null
MODELSEED_PATHWAY: null
REFERENCES: null

203. Lipid A GlcNII C3-prime palmitoyltransferase (PC, outer leaflet of ourter membrane)
   Pseudomonas aeruginosa LPS - glycoform1||modified Lipid A|GlcNI-C2-C12:0-secondary-C12:0|GlcNI-C3|GlcNII-C2prime-C12:0-secondary-C12:0|GlcNII-C3prime-C10:0|GlcNII-C1prime-AraN [extracellular] + 1,2-Dihexadecanoyl-sn-glycero-3-phosphocholine [periplasm] -> Pseudomonas aeruginosa LPS - glycoform1||modified Lipid A|GlcNI-C2-C12:0-secondary-C12:0|GlcNI-C3|GlcNII-C2prime-C12:0-secondary-C12:0|GlcNII-C3prime-C10:0-secondary-C16:0|GlcNII-C1prime-AraN [extracellular] + 2-Acyl-sn-glycero-3-phosphocholine hexadecanoyl [periplasm]
   Genes: PA1343
   Note: PROTEIN_ASSOCIATION: PagP
PROTEIN_CLASS: 2.3.1.-
SOURCE: Curation
DGR: null
DGR_ERROR: null
KEGG: null
METACYC: null
BIGG: null
IMO1056: null
KEGG_PATHWAY: null
METACYC_PATHWAY: null
MODELSEED_PATHWAY: null
REFERENCES: null

204. Lipid A GlcNI C3 C10:0(3-OH) hydrolysis
   H2O [periplasm] + Pseudomonas aeruginosa LPS - glycoform1||modified Lipid A|GlcNI-C2-C12:0-secondary-C12:0(2-OH)|GlcNI-C3-C10:0|GlcNII-C2prime-C12:0-secondary-C12:0(2-OH)|GlcNII-C3prime-C10:0|GlcNI-C1-AraN [extracellular] -> H+ [periplasm] + Pseudomonas aeruginosa LPS - glycoform1||modified Lipid A|GlcNI-C2-C12:0-secondary-C12:0(2-OH)|GlcNI-C3|GlcNII-C2prime-C12:0-secondary-C12:0(2-OH)|GlcNII-C3prime-C10:0|GlcNI-C1-AraN [extracellular] + (R)-3-hydroxydecanoate [periplasm]
   Genes: pagL [PA4661]
   Note: PROTEIN_ASSOCIATION: PagL
PROTEIN_CLASS: 3.1.-.-
SOURCE: Curation
DGR: null
DGR_ERROR: null
KEGG: null
METACYC: null
BIGG: null
IMO1056: null
KEGG_PATHWAY: null
METACYC_PATHWAY: null
MODELSEED_PATHWAY: null
REFERENCES: null

205. Lipid A GlcNII C3-prime palmitoyltransferase (PE, outer leaflet of ourter membrane)
   phosphatidylethanolamine dihexadecanoyl [periplasm] + Pseudomonas aeruginosa LPS - glycoform1||modified Lipid A|GlcNI-C2-C12:0-secondary-C12:0(2-OH)|GlcNI-C3|GlcNII-C2prime-C12:0-secondary-C12:0(2-OH)|GlcNII-C3prime-C10:0|GlcNI-C1-AraN [extracellular] -> 2-Acyl-sn-glycero-3-phosphoethanolamine (n-C16:0) [periplasm] + Pseudomonas aeruginosa LPS - glycoform1||modified Lipid A|GlcNI-C2-C12:0-secondary-C12:0(2-OH)|GlcNI-C3|GlcNII-C2prime-C12:0-secondary-C12:0(2-OH)|GlcNII-C3prime-C10:0-secondary-C16:0|GlcNI-C1-AraN [extracellular]
   Genes: PA1343
   Note: PROTEIN_ASSOCIATION: PagP
PROTEIN_CLASS: 2.3.1.-
SOURCE: Curation
DGR: null
DGR_ERROR: null
KEGG: null
METACYC: null
BIGG: null
IMO1056: null
KEGG_PATHWAY: null
METACYC_PATHWAY: null
MODELSEED_PATHWAY: null
REFERENCES: null

206. Lipid A GlcNII C3-prime palmitoyltransferase (PG, outer leaflet of ourter membrane)
   Phosphatidylglycerol dihexadecanoyl [periplasm] + Pseudomonas aeruginosa LPS - glycoform1||modified Lipid A|GlcNI-C2-C12:0-secondary-C12:0(2-OH)|GlcNI-C3|GlcNII-C2prime-C12:0-secondary-C12:0(2-OH)|GlcNII-C3prime-C10:0|GlcNI-C1-AraN [extracellular] -> 2-Acyl-sn-glycero-3-phosphoglycerol hexadecanoyl [periplasm] + Pseudomonas aeruginosa LPS - glycoform1||modified Lipid A|GlcNI-C2-C12:0-secondary-C12:0(2-OH)|GlcNI-C3|GlcNII-C2prime-C12:0-secondary-C12:0(2-OH)|GlcNII-C3prime-C10:0-secondary-C16:0|GlcNI-C1-AraN [extracellular]
   Genes: PA1343
   Note: PROTEIN_ASSOCIATION: PagP
PROTEIN_CLASS: 2.3.1.-
SOURCE: Curation
DGR: null
DGR_ERROR: null
KEGG: null
METACYC: null
BIGG: null
IMO1056: null
KEGG_PATHWAY: null
METACYC_PATHWAY: null
MODELSEED_PATHWAY: null
REFERENCES: null

207. Lipid A GlcNII C3-prime palmitoyltransferase (PC, outer leaflet of ourter membrane)
   Pseudomonas aeruginosa LPS - glycoform1||modified Lipid A|GlcNI-C2-C12:0-secondary-C12:0(2-OH)|GlcNI-C3|GlcNII-C2prime-C12:0-secondary-C12:0(2-OH)|GlcNII-C3prime-C10:0|GlcNI-C1-AraN [extracellular] + 1,2-Dihexadecanoyl-sn-glycero-3-phosphocholine [periplasm] -> Pseudomonas aeruginosa LPS - glycoform1||modified Lipid A|GlcNI-C2-C12:0-secondary-C12:0(2-OH)|GlcNI-C3|GlcNII-C2prime-C12:0-secondary-C12:0(2-OH)|GlcNII-C3prime-C10:0-secondary-C16:0|GlcNI-C1-AraN [extracellular] + 2-Acyl-sn-glycero-3-phosphocholine hexadecanoyl [periplasm]
   Genes: PA1343
   Note: PROTEIN_ASSOCIATION: PagP
PROTEIN_CLASS: 2.3.1.-
SOURCE: Curation
DGR: null
DGR_ERROR: null
KEGG: null
METACYC: null
BIGG: null
IMO1056: null
KEGG_PATHWAY: null
METACYC_PATHWAY: null
MODELSEED_PATHWAY: null
REFERENCES: null

208. Lipid A GlcNI C3 C10:0(3-OH) hydrolysis
   H2O [periplasm] + Pseudomonas aeruginosa LPS - glycoform1||modified Lipid A|GlcNI-C2-C12:0-secondary-C12:0|GlcNI-C3-C10:0|GlcNII-C2prime-C12:0-secondary-C12:0(2-OH)|GlcNII-C3prime-C10:0|GlcNI-C1-AraN GlcNII-C1prime-AraN [extracellular] -> H+ [periplasm] + Pseudomonas aeruginosa LPS - glycoform1||modified Lipid A|GlcNI-C2-C12:0-secondary-C12:0|GlcNI-C3|GlcNII-C2prime-C12:0-secondary-C12:0(2-OH)|GlcNII-C3prime-C10:0|GlcNI-C1-AraN GlcNII-C1prime-AraN [extracellular] + (R)-3-hydroxydecanoate [periplasm]
   Genes: pagL [PA4661]
   Note: PROTEIN_ASSOCIATION: PagL
PROTEIN_CLASS: 3.1.-.-
SOURCE: Curation
DGR: null
DGR_ERROR: null
KEGG: null
METACYC: null
BIGG: null
IMO1056: null
KEGG_PATHWAY: null
METACYC_PATHWAY: null
MODELSEED_PATHWAY: null
REFERENCES: null

209. Lipid A GlcNII C3-prime palmitoyltransferase (PE, outer leaflet of ourter membrane)
   phosphatidylethanolamine dihexadecanoyl [periplasm] + Pseudomonas aeruginosa LPS - glycoform1||modified Lipid A|GlcNI-C2-C12:0-secondary-C12:0|GlcNI-C3|GlcNII-C2prime-C12:0-secondary-C12:0(2-OH)|GlcNII-C3prime-C10:0|GlcNI-C1-AraN GlcNII-C1prime-AraN [extracellular] -> 2-Acyl-sn-glycero-3-phosphoethanolamine (n-C16:0) [periplasm] + Pseudomonas aeruginosa LPS - glycoform1||modified Lipid A|GlcNI-C2-C12:0-secondary-C12:0|GlcNI-C3|GlcNII-C2prime-C12:0-secondary-C12:0(2-OH)|GlcNII-C3prime-C10:0-secondary-C16:0|GlcNI-C1-AraN GlcNII-C1prime-AraN [extracellular]
   Genes: PA1343
   Note: PROTEIN_ASSOCIATION: PagP
PROTEIN_CLASS: 2.3.1.-
SOURCE: Curation
DGR: null
DGR_ERROR: null
KEGG: null
METACYC: null
BIGG: null
IMO1056: null
KEGG_PATHWAY: null
METACYC_PATHWAY: null
MODELSEED_PATHWAY: null
REFERENCES: null

210. Lipid A GlcNII C3-prime palmitoyltransferase (PG, outer leaflet of ourter membrane)
   Phosphatidylglycerol dihexadecanoyl [periplasm] + Pseudomonas aeruginosa LPS - glycoform1||modified Lipid A|GlcNI-C2-C12:0-secondary-C12:0|GlcNI-C3|GlcNII-C2prime-C12:0-secondary-C12:0(2-OH)|GlcNII-C3prime-C10:0|GlcNI-C1-AraN GlcNII-C1prime-AraN [extracellular] -> 2-Acyl-sn-glycero-3-phosphoglycerol hexadecanoyl [periplasm] + Pseudomonas aeruginosa LPS - glycoform1||modified Lipid A|GlcNI-C2-C12:0-secondary-C12:0|GlcNI-C3|GlcNII-C2prime-C12:0-secondary-C12:0(2-OH)|GlcNII-C3prime-C10:0-secondary-C16:0|GlcNI-C1-AraN GlcNII-C1prime-AraN [extracellular]
   Genes: PA1343
   Note: PROTEIN_ASSOCIATION: PagP
PROTEIN_CLASS: 2.3.1.-
SOURCE: Curation
DGR: null
DGR_ERROR: null
KEGG: null
METACYC: null
BIGG: null
IMO1056: null
KEGG_PATHWAY: null
METACYC_PATHWAY: null
MODELSEED_PATHWAY: null
REFERENCES: null

211. Lipid A GlcNII C3-prime palmitoyltransferase (PC, outer leaflet of ourter membrane)
   Pseudomonas aeruginosa LPS - glycoform1||modified Lipid A|GlcNI-C2-C12:0-secondary-C12:0|GlcNI-C3|GlcNII-C2prime-C12:0-secondary-C12:0(2-OH)|GlcNII-C3prime-C10:0|GlcNI-C1-AraN GlcNII-C1prime-AraN [extracellular] + 1,2-Dihexadecanoyl-sn-glycero-3-phosphocholine [periplasm] -> Pseudomonas aeruginosa LPS - glycoform1||modified Lipid A|GlcNI-C2-C12:0-secondary-C12:0|GlcNI-C3|GlcNII-C2prime-C12:0-secondary-C12:0(2-OH)|GlcNII-C3prime-C10:0-secondary-C16:0|GlcNI-C1-AraN GlcNII-C1prime-AraN [extracellular] + 2-Acyl-sn-glycero-3-phosphocholine hexadecanoyl [periplasm]
   Genes: PA1343
   Note: PROTEIN_ASSOCIATION: PagP
PROTEIN_CLASS: 2.3.1.-
SOURCE: Curation
DGR: null
DGR_ERROR: null
KEGG: null
METACYC: null
BIGG: null
IMO1056: null
KEGG_PATHWAY: null
METACYC_PATHWAY: null
MODELSEED_PATHWAY: null
REFERENCES: null

212. Lipid A GlcNI C3 C10:0(3-OH) hydrolysis
   H2O [periplasm] + Pseudomonas aeruginosa LPS - glycoform1||modified Lipid A|GlcNI-C2-C12:0|GlcNI-C3-C10:0|GlcNII-C2prime-C12:0-secondary-C12:0(2-OH)|GlcNII-C3prime-C10:0|GlcNI-C1-AraN GlcNII-C1prime-AraN [extracellular] -> H+ [periplasm] + Pseudomonas aeruginosa LPS - glycoform1||modified Lipid A|GlcNI-C2-C12:0|GlcNI-C3|GlcNII-C2prime-C12:0-secondary-C12:0(2-OH)|GlcNII-C3prime-C10:0|GlcNI-C1-AraN GlcNII-C1prime-AraN [extracellular] + (R)-3-hydroxydecanoate [periplasm]
   Genes: pagL [PA4661]
   Note: PROTEIN_ASSOCIATION: PagL
PROTEIN_CLASS: 3.1.-.-
SOURCE: Curation
DGR: null
DGR_ERROR: null
KEGG: null
METACYC: null
BIGG: null
IMO1056: null
KEGG_PATHWAY: null
METACYC_PATHWAY: null
MODELSEED_PATHWAY: null
REFERENCES: null

213. Lipid A GlcNII C3-prime palmitoyltransferase (PE, outer leaflet of ourter membrane)
   phosphatidylethanolamine dihexadecanoyl [periplasm] + Pseudomonas aeruginosa LPS - glycoform1||modified Lipid A|GlcNI-C2-C12:0|GlcNI-C3|GlcNII-C2prime-C12:0-secondary-C12:0(2-OH)|GlcNII-C3prime-C10:0|GlcNI-C1-AraN GlcNII-C1prime-AraN [extracellular] -> 2-Acyl-sn-glycero-3-phosphoethanolamine (n-C16:0) [periplasm] + Pseudomonas aeruginosa LPS - glycoform1||modified Lipid A|GlcNI-C2-C12:0|GlcNI-C3|GlcNII-C2prime-C12:0-secondary-C12:0(2-OH)|GlcNII-C3prime-C10:0-secondary-C16:0|GlcNI-C1-AraN GlcNII-C1prime-AraN [extracellular]
   Genes: PA1343
   Note: PROTEIN_ASSOCIATION: PagP
PROTEIN_CLASS: 2.3.1.-
SOURCE: Curation
DGR: null
DGR_ERROR: null
KEGG: null
METACYC: null
BIGG: null
IMO1056: null
KEGG_PATHWAY: null
METACYC_PATHWAY: null
MODELSEED_PATHWAY: null
REFERENCES: null

214. Lipid A GlcNII C3-prime palmitoyltransferase (PG, outer leaflet of ourter membrane)
   Phosphatidylglycerol dihexadecanoyl [periplasm] + Pseudomonas aeruginosa LPS - glycoform1||modified Lipid A|GlcNI-C2-C12:0|GlcNI-C3|GlcNII-C2prime-C12:0-secondary-C12:0(2-OH)|GlcNII-C3prime-C10:0|GlcNI-C1-AraN GlcNII-C1prime-AraN [extracellular] -> 2-Acyl-sn-glycero-3-phosphoglycerol hexadecanoyl [periplasm] + Pseudomonas aeruginosa LPS - glycoform1||modified Lipid A|GlcNI-C2-C12:0|GlcNI-C3|GlcNII-C2prime-C12:0-secondary-C12:0(2-OH)|GlcNII-C3prime-C10:0-secondary-C16:0|GlcNI-C1-AraN GlcNII-C1prime-AraN [extracellular]
   Genes: PA1343
   Note: PROTEIN_ASSOCIATION: PagP
PROTEIN_CLASS: 2.3.1.-
SOURCE: Curation
DGR: null
DGR_ERROR: null
KEGG: null
METACYC: null
BIGG: null
IMO1056: null
KEGG_PATHWAY: null
METACYC_PATHWAY: null
MODELSEED_PATHWAY: null
REFERENCES: null

215. Lipid A GlcNII C3-prime palmitoyltransferase (PC, outer leaflet of ourter membrane)
   Pseudomonas aeruginosa LPS - glycoform1||modified Lipid A|GlcNI-C2-C12:0|GlcNI-C3|GlcNII-C2prime-C12:0-secondary-C12:0(2-OH)|GlcNII-C3prime-C10:0|GlcNI-C1-AraN GlcNII-C1prime-AraN [extracellular] + 1,2-Dihexadecanoyl-sn-glycero-3-phosphocholine [periplasm] -> Pseudomonas aeruginosa LPS - glycoform1||modified Lipid A|GlcNI-C2-C12:0|GlcNI-C3|GlcNII-C2prime-C12:0-secondary-C12:0(2-OH)|GlcNII-C3prime-C10:0-secondary-C16:0|GlcNI-C1-AraN GlcNII-C1prime-AraN [extracellular] + 2-Acyl-sn-glycero-3-phosphocholine hexadecanoyl [periplasm]
   Genes: PA1343
   Note: PROTEIN_ASSOCIATION: PagP
PROTEIN_CLASS: 2.3.1.-
SOURCE: Curation
DGR: null
DGR_ERROR: null
KEGG: null
METACYC: null
BIGG: null
IMO1056: null
KEGG_PATHWAY: null
METACYC_PATHWAY: null
MODELSEED_PATHWAY: null
REFERENCES: null

216. Lipid A GlcNI C3 C10:0(3-OH) hydrolysis
   H2O [periplasm] + Pseudomonas aeruginosa LPS - glycoform1||modified Lipid A|GlcNI-C2-C12:0-secondary-C12:0|GlcNI-C3-C10:0|GlcNII-C2prime-C12:0-secondary-C12:0|GlcNII-C3prime-C10:0|no AraN [extracellular] -> H+ [periplasm] + Pseudomonas aeruginosa LPS - glycoform1||modified Lipid A|GlcNI-C2-C12:0-secondary-C12:0|GlcNI-C3|GlcNII-C2prime-C12:0-secondary-C12:0|GlcNII-C3prime-C10:0|no AraN [extracellular] + (R)-3-hydroxydecanoate [periplasm]
   Genes: pagL [PA4661]
   Note: PROTEIN_ASSOCIATION: PagL
PROTEIN_CLASS: 3.1.-.-
SOURCE: Curation
DGR: null
DGR_ERROR: null
KEGG: null
METACYC: null
BIGG: null
IMO1056: null
KEGG_PATHWAY: null
METACYC_PATHWAY: null
MODELSEED_PATHWAY: null
REFERENCES: null

217. Lipid A GlcNII C3-prime palmitoyltransferase (PE, outer leaflet of ourter membrane)
   phosphatidylethanolamine dihexadecanoyl [periplasm] + Pseudomonas aeruginosa LPS - glycoform1||modified Lipid A|GlcNI-C2-C12:0-secondary-C12:0|GlcNI-C3|GlcNII-C2prime-C12:0-secondary-C12:0|GlcNII-C3prime-C10:0|no AraN [extracellular] -> 2-Acyl-sn-glycero-3-phosphoethanolamine (n-C16:0) [periplasm] + Pseudomonas aeruginosa LPS - glycoform1||modified Lipid A|GlcNI-C2-C12:0-secondary-C12:0|GlcNI-C3|GlcNII-C2prime-C12:0-secondary-C12:0|GlcNII-C3prime-C10:0-secondary-C16:0|no AraN [extracellular]
   Genes: PA1343
   Note: PROTEIN_ASSOCIATION: PagP
PROTEIN_CLASS: 2.3.1.-
SOURCE: Curation
DGR: null
DGR_ERROR: null
KEGG: null
METACYC: null
BIGG: null
IMO1056: null
KEGG_PATHWAY: null
METACYC_PATHWAY: null
MODELSEED_PATHWAY: null
REFERENCES: null

218. Lipid A GlcNII C3-prime palmitoyltransferase (PG, outer leaflet of ourter membrane)
   Phosphatidylglycerol dihexadecanoyl [periplasm] + Pseudomonas aeruginosa LPS - glycoform1||modified Lipid A|GlcNI-C2-C12:0-secondary-C12:0|GlcNI-C3|GlcNII-C2prime-C12:0-secondary-C12:0|GlcNII-C3prime-C10:0|no AraN [extracellular] -> 2-Acyl-sn-glycero-3-phosphoglycerol hexadecanoyl [periplasm] + Pseudomonas aeruginosa LPS - glycoform1||modified Lipid A|GlcNI-C2-C12:0-secondary-C12:0|GlcNI-C3|GlcNII-C2prime-C12:0-secondary-C12:0|GlcNII-C3prime-C10:0-secondary-C16:0|no AraN [extracellular]
   Genes: PA1343
   Note: PROTEIN_ASSOCIATION: PagP
PROTEIN_CLASS: 2.3.1.-
SOURCE: Curation
DGR: null
DGR_ERROR: null
KEGG: null
METACYC: null
BIGG: null
IMO1056: null
KEGG_PATHWAY: null
METACYC_PATHWAY: null
MODELSEED_PATHWAY: null
REFERENCES: null

219. Lipid A GlcNII C3-prime palmitoyltransferase (PC, outer leaflet of ourter membrane)
   Pseudomonas aeruginosa LPS - glycoform1||modified Lipid A|GlcNI-C2-C12:0-secondary-C12:0|GlcNI-C3|GlcNII-C2prime-C12:0-secondary-C12:0|GlcNII-C3prime-C10:0|no AraN [extracellular] + 1,2-Dihexadecanoyl-sn-glycero-3-phosphocholine [periplasm] -> Pseudomonas aeruginosa LPS - glycoform1||modified Lipid A|GlcNI-C2-C12:0-secondary-C12:0|GlcNI-C3|GlcNII-C2prime-C12:0-secondary-C12:0|GlcNII-C3prime-C10:0-secondary-C16:0|no AraN [extracellular] + 2-Acyl-sn-glycero-3-phosphocholine hexadecanoyl [periplasm]
   Genes: PA1343
   Note: PROTEIN_ASSOCIATION: PagP
PROTEIN_CLASS: 2.3.1.-
SOURCE: Curation
DGR: null
DGR_ERROR: null
KEGG: null
METACYC: null
BIGG: null
IMO1056: null
KEGG_PATHWAY: null
METACYC_PATHWAY: null
MODELSEED_PATHWAY: null
REFERENCES: null

220. Lipid A GlcNI C3 C10:0(3-OH) hydrolysis
   H2O [periplasm] + Pseudomonas aeruginosa LPS - glycoform1||modified Lipid A|GlcNI-C2-C12:0|GlcNI-C3-C10:0|GlcNII-C2prime-C12:0-secondary-C12:0(2-OH)|GlcNII-C3prime-C10:0|no AraN [extracellular] -> H+ [periplasm] + Pseudomonas aeruginosa LPS - glycoform1||modified Lipid A|GlcNI-C2-C12:0|GlcNI-C3|GlcNII-C2prime-C12:0-secondary-C12:0(2-OH)|GlcNII-C3prime-C10:0|no AraN [extracellular] + (R)-3-hydroxydecanoate [periplasm]
   Genes: pagL [PA4661]
   Note: PROTEIN_ASSOCIATION: PagL
PROTEIN_CLASS: 3.1.-.-
SOURCE: Curation
DGR: null
DGR_ERROR: null
KEGG: null
METACYC: null
BIGG: null
IMO1056: null
KEGG_PATHWAY: null
METACYC_PATHWAY: null
MODELSEED_PATHWAY: null
REFERENCES: null

221. Lipid A GlcNII C3-prime palmitoyltransferase (PE, outer leaflet of ourter membrane)
   phosphatidylethanolamine dihexadecanoyl [periplasm] + Pseudomonas aeruginosa LPS - glycoform1||modified Lipid A|GlcNI-C2-C12:0|GlcNI-C3|GlcNII-C2prime-C12:0-secondary-C12:0(2-OH)|GlcNII-C3prime-C10:0|no AraN [extracellular] -> 2-Acyl-sn-glycero-3-phosphoethanolamine (n-C16:0) [periplasm] + Pseudomonas aeruginosa LPS - glycoform1||modified Lipid A|GlcNI-C2-C12:0|GlcNI-C3|GlcNII-C2prime-C12:0-secondary-C12:0(2-OH)|GlcNII-C3prime-C10:0-secondary-C16:0|no AraN [extracellular]
   Genes: PA1343
   Note: PROTEIN_ASSOCIATION: PagP
PROTEIN_CLASS: 2.3.1.-
SOURCE: Curation
DGR: null
DGR_ERROR: null
KEGG: null
METACYC: null
BIGG: null
IMO1056: null
KEGG_PATHWAY: null
METACYC_PATHWAY: null
MODELSEED_PATHWAY: null
REFERENCES: null

222. Lipid A GlcNII C3-prime palmitoyltransferase (PG, outer leaflet of ourter membrane)
   Phosphatidylglycerol dihexadecanoyl [periplasm] + Pseudomonas aeruginosa LPS - glycoform1||modified Lipid A|GlcNI-C2-C12:0|GlcNI-C3|GlcNII-C2prime-C12:0-secondary-C12:0(2-OH)|GlcNII-C3prime-C10:0|no AraN [extracellular] -> 2-Acyl-sn-glycero-3-phosphoglycerol hexadecanoyl [periplasm] + Pseudomonas aeruginosa LPS - glycoform1||modified Lipid A|GlcNI-C2-C12:0|GlcNI-C3|GlcNII-C2prime-C12:0-secondary-C12:0(2-OH)|GlcNII-C3prime-C10:0-secondary-C16:0|no AraN [extracellular]
   Genes: PA1343
   Note: PROTEIN_ASSOCIATION: PagP
PROTEIN_CLASS: 2.3.1.-
SOURCE: Curation
DGR: null
DGR_ERROR: null
KEGG: null
METACYC: null
BIGG: null
IMO1056: null
KEGG_PATHWAY: null
METACYC_PATHWAY: null
MODELSEED_PATHWAY: null
REFERENCES: null

223. Lipid A GlcNII C3-prime palmitoyltransferase (PC, outer leaflet of ourter membrane)
   Pseudomonas aeruginosa LPS - glycoform1||modified Lipid A|GlcNI-C2-C12:0|GlcNI-C3|GlcNII-C2prime-C12:0-secondary-C12:0(2-OH)|GlcNII-C3prime-C10:0|no AraN [extracellular] + 1,2-Dihexadecanoyl-sn-glycero-3-phosphocholine [periplasm] -> Pseudomonas aeruginosa LPS - glycoform1||modified Lipid A|GlcNI-C2-C12:0|GlcNI-C3|GlcNII-C2prime-C12:0-secondary-C12:0(2-OH)|GlcNII-C3prime-C10:0-secondary-C16:0|no AraN [extracellular] + 2-Acyl-sn-glycero-3-phosphocholine hexadecanoyl [periplasm]
   Genes: PA1343
   Note: PROTEIN_ASSOCIATION: PagP
PROTEIN_CLASS: 2.3.1.-
SOURCE: Curation
DGR: null
DGR_ERROR: null
KEGG: null
METACYC: null
BIGG: null
IMO1056: null
KEGG_PATHWAY: null
METACYC_PATHWAY: null
MODELSEED_PATHWAY: null
REFERENCES: null

224. Lipid A GlcNI C3 C10:0(3-OH) hydrolysis
   H2O [periplasm] + Pseudomonas aeruginosa LPS - glycoform1||modified Lipid A|GlcNI-C2-C12:0|GlcNI-C3-C10:0|GlcNII-C2prime-C12:0-secondary-C12:0(2-OH)|GlcNII-C3prime-C10:0|GlcNII-C1prime-AraN [extracellular] -> H+ [periplasm] + Pseudomonas aeruginosa LPS - glycoform1||modified Lipid A|GlcNI-C2-C12:0|GlcNI-C3|GlcNII-C2prime-C12:0-secondary-C12:0(2-OH)|GlcNII-C3prime-C10:0|GlcNII-C1prime-AraN [extracellular] + (R)-3-hydroxydecanoate [periplasm]
   Genes: pagL [PA4661]
   Note: PROTEIN_ASSOCIATION: PagL
PROTEIN_CLASS: 3.1.-.-
SOURCE: Curation
DGR: null
DGR_ERROR: null
KEGG: null
METACYC: null
BIGG: null
IMO1056: null
KEGG_PATHWAY: null
METACYC_PATHWAY: null
MODELSEED_PATHWAY: null
REFERENCES: null

225. Lipid A GlcNII C3-prime palmitoyltransferase (PE, outer leaflet of ourter membrane)
   phosphatidylethanolamine dihexadecanoyl [periplasm] + Pseudomonas aeruginosa LPS - glycoform1||modified Lipid A|GlcNI-C2-C12:0|GlcNI-C3|GlcNII-C2prime-C12:0-secondary-C12:0(2-OH)|GlcNII-C3prime-C10:0|GlcNII-C1prime-AraN [extracellular] -> 2-Acyl-sn-glycero-3-phosphoethanolamine (n-C16:0) [periplasm] + Pseudomonas aeruginosa LPS - glycoform1||modified Lipid A|GlcNI-C2-C12:0|GlcNI-C3|GlcNII-C2prime-C12:0-secondary-C12:0(2-OH)|GlcNII-C3prime-C10:0-secondary-C16:0|GlcNII-C1prime-AraN [extracellular]
   Genes: PA1343
   Note: PROTEIN_ASSOCIATION: PagP
PROTEIN_CLASS: 2.3.1.-
SOURCE: Curation
DGR: null
DGR_ERROR: null
KEGG: null
METACYC: null
BIGG: null
IMO1056: null
KEGG_PATHWAY: null
METACYC_PATHWAY: null
MODELSEED_PATHWAY: null
REFERENCES: null

226. Lipid A GlcNII C3-prime palmitoyltransferase (PG, outer leaflet of ourter membrane)
   Phosphatidylglycerol dihexadecanoyl [periplasm] + Pseudomonas aeruginosa LPS - glycoform1||modified Lipid A|GlcNI-C2-C12:0|GlcNI-C3|GlcNII-C2prime-C12:0-secondary-C12:0(2-OH)|GlcNII-C3prime-C10:0|GlcNII-C1prime-AraN [extracellular] -> 2-Acyl-sn-glycero-3-phosphoglycerol hexadecanoyl [periplasm] + Pseudomonas aeruginosa LPS - glycoform1||modified Lipid A|GlcNI-C2-C12:0|GlcNI-C3|GlcNII-C2prime-C12:0-secondary-C12:0(2-OH)|GlcNII-C3prime-C10:0-secondary-C16:0|GlcNII-C1prime-AraN [extracellular]
   Genes: PA1343
   Note: PROTEIN_ASSOCIATION: PagP
PROTEIN_CLASS: 2.3.1.-
SOURCE: Curation
DGR: null
DGR_ERROR: null
KEGG: null
METACYC: null
BIGG: null
IMO1056: null
KEGG_PATHWAY: null
METACYC_PATHWAY: null
MODELSEED_PATHWAY: null
REFERENCES: null

227. Lipid A GlcNII C3-prime palmitoyltransferase (PC, outer leaflet of ourter membrane)
   Pseudomonas aeruginosa LPS - glycoform1||modified Lipid A|GlcNI-C2-C12:0|GlcNI-C3|GlcNII-C2prime-C12:0-secondary-C12:0(2-OH)|GlcNII-C3prime-C10:0|GlcNII-C1prime-AraN [extracellular] + 1,2-Dihexadecanoyl-sn-glycero-3-phosphocholine [periplasm] -> Pseudomonas aeruginosa LPS - glycoform1||modified Lipid A|GlcNI-C2-C12:0|GlcNI-C3|GlcNII-C2prime-C12:0-secondary-C12:0(2-OH)|GlcNII-C3prime-C10:0-secondary-C16:0|GlcNII-C1prime-AraN [extracellular] + 2-Acyl-sn-glycero-3-phosphocholine hexadecanoyl [periplasm]
   Genes: PA1343
   Note: PROTEIN_ASSOCIATION: PagP
PROTEIN_CLASS: 2.3.1.-
SOURCE: Curation
DGR: null
DGR_ERROR: null
KEGG: null
METACYC: null
BIGG: null
IMO1056: null
KEGG_PATHWAY: null
METACYC_PATHWAY: null
MODELSEED_PATHWAY: null
REFERENCES: null

228. Lipid A GlcNI C3 C10:0(3-OH) hydrolysis
   H2O [periplasm] + Pseudomonas aeruginosa LPS - glycoform1||modified Lipid A|GlcNI-C2-C12:0-secondary-C12:0(2-OH)|GlcNI-C3-C10:0|GlcNII-C2prime-C12:0|GlcNII-C3prime-C10:0|no AraN [extracellular] -> H+ [periplasm] + Pseudomonas aeruginosa LPS - glycoform1||modified Lipid A|GlcNI-C2-C12:0-secondary-C12:0(2-OH)|GlcNI-C3|GlcNII-C2prime-C12:0|GlcNII-C3prime-C10:0|no AraN [extracellular] + (R)-3-hydroxydecanoate [periplasm]
   Genes: pagL [PA4661]
   Note: PROTEIN_ASSOCIATION: PagL
PROTEIN_CLASS: 3.1.-.-
SOURCE: Curation
DGR: null
DGR_ERROR: null
KEGG: null
METACYC: null
BIGG: null
IMO1056: null
KEGG_PATHWAY: null
METACYC_PATHWAY: null
MODELSEED_PATHWAY: null
REFERENCES: null

229. Lipid A GlcNII C3-prime palmitoyltransferase (PE, outer leaflet of ourter membrane)
   phosphatidylethanolamine dihexadecanoyl [periplasm] + Pseudomonas aeruginosa LPS - glycoform1||modified Lipid A|GlcNI-C2-C12:0-secondary-C12:0(2-OH)|GlcNI-C3|GlcNII-C2prime-C12:0|GlcNII-C3prime-C10:0|no AraN [extracellular] -> 2-Acyl-sn-glycero-3-phosphoethanolamine (n-C16:0) [periplasm] + Pseudomonas aeruginosa LPS - glycoform1||modified Lipid A|GlcNI-C2-C12:0-secondary-C12:0(2-OH)|GlcNI-C3|GlcNII-C2prime-C12:0|GlcNII-C3prime-C10:0-secondary-C16:0|no AraN [extracellular]
   Genes: PA1343
   Note: PROTEIN_ASSOCIATION: PagP
PROTEIN_CLASS: 2.3.1.-
SOURCE: Curation
DGR: null
DGR_ERROR: null
KEGG: null
METACYC: null
BIGG: null
IMO1056: null
KEGG_PATHWAY: null
METACYC_PATHWAY: null
MODELSEED_PATHWAY: null
REFERENCES: null

230. Lipid A GlcNII C3-prime palmitoyltransferase (PG, outer leaflet of ourter membrane)
   Phosphatidylglycerol dihexadecanoyl [periplasm] + Pseudomonas aeruginosa LPS - glycoform1||modified Lipid A|GlcNI-C2-C12:0-secondary-C12:0(2-OH)|GlcNI-C3|GlcNII-C2prime-C12:0|GlcNII-C3prime-C10:0|no AraN [extracellular] -> 2-Acyl-sn-glycero-3-phosphoglycerol hexadecanoyl [periplasm] + Pseudomonas aeruginosa LPS - glycoform1||modified Lipid A|GlcNI-C2-C12:0-secondary-C12:0(2-OH)|GlcNI-C3|GlcNII-C2prime-C12:0|GlcNII-C3prime-C10:0-secondary-C16:0|no AraN [extracellular]
   Genes: PA1343
   Note: PROTEIN_ASSOCIATION: PagP
PROTEIN_CLASS: 2.3.1.-
SOURCE: Curation
DGR: null
DGR_ERROR: null
KEGG: null
METACYC: null
BIGG: null
IMO1056: null
KEGG_PATHWAY: null
METACYC_PATHWAY: null
MODELSEED_PATHWAY: null
REFERENCES: null

231. Lipid A GlcNII C3-prime palmitoyltransferase (PC, outer leaflet of ourter membrane)
   Pseudomonas aeruginosa LPS - glycoform1||modified Lipid A|GlcNI-C2-C12:0-secondary-C12:0(2-OH)|GlcNI-C3|GlcNII-C2prime-C12:0|GlcNII-C3prime-C10:0|no AraN [extracellular] + 1,2-Dihexadecanoyl-sn-glycero-3-phosphocholine [periplasm] -> Pseudomonas aeruginosa LPS - glycoform1||modified Lipid A|GlcNI-C2-C12:0-secondary-C12:0(2-OH)|GlcNI-C3|GlcNII-C2prime-C12:0|GlcNII-C3prime-C10:0-secondary-C16:0|no AraN [extracellular] + 2-Acyl-sn-glycero-3-phosphocholine hexadecanoyl [periplasm]
   Genes: PA1343
   Note: PROTEIN_ASSOCIATION: PagP
PROTEIN_CLASS: 2.3.1.-
SOURCE: Curation
DGR: null
DGR_ERROR: null
KEGG: null
METACYC: null
BIGG: null
IMO1056: null
KEGG_PATHWAY: null
METACYC_PATHWAY: null
MODELSEED_PATHWAY: null
REFERENCES: null

232. Lipid A GlcNI C3 C10:0(3-OH) hydrolysis
   H2O [periplasm] + Pseudomonas aeruginosa LPS - glycoform1||modified Lipid A|GlcNI-C2-C12:0-secondary-C12:0|GlcNI-C3-C10:0|GlcNII-C2prime-C12:0|GlcNII-C3prime-C10:0|GlcNI-C1-AraN GlcNII-C1prime-AraN [extracellular] -> H+ [periplasm] + Pseudomonas aeruginosa LPS - glycoform1||modified Lipid A|GlcNI-C2-C12:0-secondary-C12:0|GlcNI-C3|GlcNII-C2prime-C12:0|GlcNII-C3prime-C10:0|GlcNI-C1-AraN GlcNII-C1prime-AraN [extracellular] + (R)-3-hydroxydecanoate [periplasm]
   Genes: pagL [PA4661]
   Note: PROTEIN_ASSOCIATION: PagL
PROTEIN_CLASS: 3.1.-.-
SOURCE: Curation
DGR: null
DGR_ERROR: null
KEGG: null
METACYC: null
BIGG: null
IMO1056: null
KEGG_PATHWAY: null
METACYC_PATHWAY: null
MODELSEED_PATHWAY: null
REFERENCES: null

233. Lipid A GlcNII C3-prime palmitoyltransferase (PE, outer leaflet of ourter membrane)
   phosphatidylethanolamine dihexadecanoyl [periplasm] + Pseudomonas aeruginosa LPS - glycoform1||modified Lipid A|GlcNI-C2-C12:0-secondary-C12:0|GlcNI-C3|GlcNII-C2prime-C12:0|GlcNII-C3prime-C10:0|GlcNI-C1-AraN GlcNII-C1prime-AraN [extracellular] -> 2-Acyl-sn-glycero-3-phosphoethanolamine (n-C16:0) [periplasm] + Pseudomonas aeruginosa LPS - glycoform1||modified Lipid A|GlcNI-C2-C12:0-secondary-C12:0|GlcNI-C3|GlcNII-C2prime-C12:0|GlcNII-C3prime-C10:0-secondary-C16:0|GlcNI-C1-AraN GlcNII-C1prime-AraN [extracellular]
   Genes: PA1343
   Note: PROTEIN_ASSOCIATION: PagP
PROTEIN_CLASS: 2.3.1.-
SOURCE: Curation
DGR: null
DGR_ERROR: null
KEGG: null
METACYC: null
BIGG: null
IMO1056: null
KEGG_PATHWAY: null
METACYC_PATHWAY: null
MODELSEED_PATHWAY: null
REFERENCES: null

234. Lipid A GlcNII C3-prime palmitoyltransferase (PG, outer leaflet of ourter membrane)
   Phosphatidylglycerol dihexadecanoyl [periplasm] + Pseudomonas aeruginosa LPS - glycoform1||modified Lipid A|GlcNI-C2-C12:0-secondary-C12:0|GlcNI-C3|GlcNII-C2prime-C12:0|GlcNII-C3prime-C10:0|GlcNI-C1-AraN GlcNII-C1prime-AraN [extracellular] -> 2-Acyl-sn-glycero-3-phosphoglycerol hexadecanoyl [periplasm] + Pseudomonas aeruginosa LPS - glycoform1||modified Lipid A|GlcNI-C2-C12:0-secondary-C12:0|GlcNI-C3|GlcNII-C2prime-C12:0|GlcNII-C3prime-C10:0-secondary-C16:0|GlcNI-C1-AraN GlcNII-C1prime-AraN [extracellular]
   Genes: PA1343
   Note: PROTEIN_ASSOCIATION: PagP
PROTEIN_CLASS: 2.3.1.-
SOURCE: Curation
DGR: null
DGR_ERROR: null
KEGG: null
METACYC: null
BIGG: null
IMO1056: null
KEGG_PATHWAY: null
METACYC_PATHWAY: null
MODELSEED_PATHWAY: null
REFERENCES: null

235. Lipid A GlcNII C3-prime palmitoyltransferase (PC, outer leaflet of ourter membrane)
   Pseudomonas aeruginosa LPS - glycoform1||modified Lipid A|GlcNI-C2-C12:0-secondary-C12:0|GlcNI-C3|GlcNII-C2prime-C12:0|GlcNII-C3prime-C10:0|GlcNI-C1-AraN GlcNII-C1prime-AraN [extracellular] + 1,2-Dihexadecanoyl-sn-glycero-3-phosphocholine [periplasm] -> Pseudomonas aeruginosa LPS - glycoform1||modified Lipid A|GlcNI-C2-C12:0-secondary-C12:0|GlcNI-C3|GlcNII-C2prime-C12:0|GlcNII-C3prime-C10:0-secondary-C16:0|GlcNI-C1-AraN GlcNII-C1prime-AraN [extracellular] + 2-Acyl-sn-glycero-3-phosphocholine hexadecanoyl [periplasm]
   Genes: PA1343
   Note: PROTEIN_ASSOCIATION: PagP
PROTEIN_CLASS: 2.3.1.-
SOURCE: Curation
DGR: null
DGR_ERROR: null
KEGG: null
METACYC: null
BIGG: null
IMO1056: null
KEGG_PATHWAY: null
METACYC_PATHWAY: null
MODELSEED_PATHWAY: null
REFERENCES: null

236. Lipid A GlcNI C3 C10:0(3-OH) hydrolysis
   H2O [periplasm] + Pseudomonas aeruginosa LPS - glycoform1||modified Lipid A|GlcNI-C2-C12:0-secondary-C12:0|GlcNI-C3-C10:0|GlcNII-C2prime-C12:0|GlcNII-C3prime-C10:0|GlcNII-C1prime-AraN [extracellular] -> H+ [periplasm] + Pseudomonas aeruginosa LPS - glycoform1||modified Lipid A|GlcNI-C2-C12:0-secondary-C12:0|GlcNI-C3|GlcNII-C2prime-C12:0|GlcNII-C3prime-C10:0|GlcNII-C1prime-AraN [extracellular] + (R)-3-hydroxydecanoate [periplasm]
   Genes: pagL [PA4661]
   Note: PROTEIN_ASSOCIATION: PagL
PROTEIN_CLASS: 3.1.-.-
SOURCE: Curation
DGR: null
DGR_ERROR: null
KEGG: null
METACYC: null
BIGG: null
IMO1056: null
KEGG_PATHWAY: null
METACYC_PATHWAY: null
MODELSEED_PATHWAY: null
REFERENCES: null

237. Lipid A GlcNII C3-prime palmitoyltransferase (PE, outer leaflet of ourter membrane)
   phosphatidylethanolamine dihexadecanoyl [periplasm] + Pseudomonas aeruginosa LPS - glycoform1||modified Lipid A|GlcNI-C2-C12:0-secondary-C12:0|GlcNI-C3|GlcNII-C2prime-C12:0|GlcNII-C3prime-C10:0|GlcNII-C1prime-AraN [extracellular] -> 2-Acyl-sn-glycero-3-phosphoethanolamine (n-C16:0) [periplasm] + Pseudomonas aeruginosa LPS - glycoform1||modified Lipid A|GlcNI-C2-C12:0-secondary-C12:0|GlcNI-C3|GlcNII-C2prime-C12:0|GlcNII-C3prime-C10:0-secondary-C16:0|GlcNII-C1prime-AraN [extracellular]
   Genes: PA1343
   Note: PROTEIN_ASSOCIATION: PagP
PROTEIN_CLASS: 2.3.1.-
SOURCE: Curation
DGR: null
DGR_ERROR: null
KEGG: null
METACYC: null
BIGG: null
IMO1056: null
KEGG_PATHWAY: null
METACYC_PATHWAY: null
MODELSEED_PATHWAY: null
REFERENCES: null

238. Lipid A GlcNII C3-prime palmitoyltransferase (PG, outer leaflet of ourter membrane)
   Phosphatidylglycerol dihexadecanoyl [periplasm] + Pseudomonas aeruginosa LPS - glycoform1||modified Lipid A|GlcNI-C2-C12:0-secondary-C12:0|GlcNI-C3|GlcNII-C2prime-C12:0|GlcNII-C3prime-C10:0|GlcNII-C1prime-AraN [extracellular] -> 2-Acyl-sn-glycero-3-phosphoglycerol hexadecanoyl [periplasm] + Pseudomonas aeruginosa LPS - glycoform1||modified Lipid A|GlcNI-C2-C12:0-secondary-C12:0|GlcNI-C3|GlcNII-C2prime-C12:0|GlcNII-C3prime-C10:0-secondary-C16:0|GlcNII-C1prime-AraN [extracellular]
   Genes: PA1343
   Note: PROTEIN_ASSOCIATION: PagP
PROTEIN_CLASS: 2.3.1.-
SOURCE: Curation
DGR: null
DGR_ERROR: null
KEGG: null
METACYC: null
BIGG: null
IMO1056: null
KEGG_PATHWAY: null
METACYC_PATHWAY: null
MODELSEED_PATHWAY: null
REFERENCES: null

239. Lipid A GlcNII C3-prime palmitoyltransferase (PC, outer leaflet of ourter membrane)
   Pseudomonas aeruginosa LPS - glycoform1||modified Lipid A|GlcNI-C2-C12:0-secondary-C12:0|GlcNI-C3|GlcNII-C2prime-C12:0|GlcNII-C3prime-C10:0|GlcNII-C1prime-AraN [extracellular] + 1,2-Dihexadecanoyl-sn-glycero-3-phosphocholine [periplasm] -> Pseudomonas aeruginosa LPS - glycoform1||modified Lipid A|GlcNI-C2-C12:0-secondary-C12:0|GlcNI-C3|GlcNII-C2prime-C12:0|GlcNII-C3prime-C10:0-secondary-C16:0|GlcNII-C1prime-AraN [extracellular] + 2-Acyl-sn-glycero-3-phosphocholine hexadecanoyl [periplasm]
   Genes: PA1343
   Note: PROTEIN_ASSOCIATION: PagP
PROTEIN_CLASS: 2.3.1.-
SOURCE: Curation
DGR: null
DGR_ERROR: null
KEGG: null
METACYC: null
BIGG: null
IMO1056: null
KEGG_PATHWAY: null
METACYC_PATHWAY: null
MODELSEED_PATHWAY: null
REFERENCES: null

240. Lipid A GlcNI C3 C10:0(3-OH) hydrolysis
   H2O [periplasm] + Pseudomonas aeruginosa LPS - glycoform1||modified Lipid A|GlcNI-C2-C12:0-secondary-C12:0|GlcNI-C3-C10:0|GlcNII-C2prime-C12:0-secondary-C12:0(2-OH)|GlcNII-C3prime-C10:0|GlcNII-C1prime-AraN [extracellular] -> H+ [periplasm] + Pseudomonas aeruginosa LPS - glycoform1||modified Lipid A|GlcNI-C2-C12:0-secondary-C12:0|GlcNI-C3|GlcNII-C2prime-C12:0-secondary-C12:0(2-OH)|GlcNII-C3prime-C10:0|GlcNII-C1prime-AraN [extracellular] + (R)-3-hydroxydecanoate [periplasm]
   Genes: pagL [PA4661]
   Note: PROTEIN_ASSOCIATION: PagL
PROTEIN_CLASS: 3.1.-.-
SOURCE: Curation
DGR: null
DGR_ERROR: null
KEGG: null
METACYC: null
BIGG: null
IMO1056: null
KEGG_PATHWAY: null
METACYC_PATHWAY: null
MODELSEED_PATHWAY: null
REFERENCES: null

241. Lipid A GlcNII C3-prime palmitoyltransferase (PE, outer leaflet of ourter membrane)
   phosphatidylethanolamine dihexadecanoyl [periplasm] + Pseudomonas aeruginosa LPS - glycoform1||modified Lipid A|GlcNI-C2-C12:0-secondary-C12:0|GlcNI-C3|GlcNII-C2prime-C12:0-secondary-C12:0(2-OH)|GlcNII-C3prime-C10:0|GlcNII-C1prime-AraN [extracellular] -> 2-Acyl-sn-glycero-3-phosphoethanolamine (n-C16:0) [periplasm] + Pseudomonas aeruginosa LPS - glycoform1||modified Lipid A|GlcNI-C2-C12:0-secondary-C12:0|GlcNI-C3|GlcNII-C2prime-C12:0-secondary-C12:0(2-OH)|GlcNII-C3prime-C10:0-secondary-C16:0|GlcNII-C1prime-AraN [extracellular]
   Genes: PA1343
   Note: PROTEIN_ASSOCIATION: PagP
PROTEIN_CLASS: 2.3.1.-
SOURCE: Curation
DGR: null
DGR_ERROR: null
KEGG: null
METACYC: null
BIGG: null
IMO1056: null
KEGG_PATHWAY: null
METACYC_PATHWAY: null
MODELSEED_PATHWAY: null
REFERENCES: null

242. Lipid A GlcNII C3-prime palmitoyltransferase (PG, outer leaflet of ourter membrane)
   Phosphatidylglycerol dihexadecanoyl [periplasm] + Pseudomonas aeruginosa LPS - glycoform1||modified Lipid A|GlcNI-C2-C12:0-secondary-C12:0|GlcNI-C3|GlcNII-C2prime-C12:0-secondary-C12:0(2-OH)|GlcNII-C3prime-C10:0|GlcNII-C1prime-AraN [extracellular] -> 2-Acyl-sn-glycero-3-phosphoglycerol hexadecanoyl [periplasm] + Pseudomonas aeruginosa LPS - glycoform1||modified Lipid A|GlcNI-C2-C12:0-secondary-C12:0|GlcNI-C3|GlcNII-C2prime-C12:0-secondary-C12:0(2-OH)|GlcNII-C3prime-C10:0-secondary-C16:0|GlcNII-C1prime-AraN [extracellular]
   Genes: PA1343
   Note: PROTEIN_ASSOCIATION: PagP
PROTEIN_CLASS: 2.3.1.-
SOURCE: Curation
DGR: null
DGR_ERROR: null
KEGG: null
METACYC: null
BIGG: null
IMO1056: null
KEGG_PATHWAY: null
METACYC_PATHWAY: null
MODELSEED_PATHWAY: null
REFERENCES: null

243. Lipid A GlcNII C3-prime palmitoyltransferase (PC, outer leaflet of ourter membrane)
   Pseudomonas aeruginosa LPS - glycoform1||modified Lipid A|GlcNI-C2-C12:0-secondary-C12:0|GlcNI-C3|GlcNII-C2prime-C12:0-secondary-C12:0(2-OH)|GlcNII-C3prime-C10:0|GlcNII-C1prime-AraN [extracellular] + 1,2-Dihexadecanoyl-sn-glycero-3-phosphocholine [periplasm] -> Pseudomonas aeruginosa LPS - glycoform1||modified Lipid A|GlcNI-C2-C12:0-secondary-C12:0|GlcNI-C3|GlcNII-C2prime-C12:0-secondary-C12:0(2-OH)|GlcNII-C3prime-C10:0-secondary-C16:0|GlcNII-C1prime-AraN [extracellular] + 2-Acyl-sn-glycero-3-phosphocholine hexadecanoyl [periplasm]
   Genes: PA1343
   Note: PROTEIN_ASSOCIATION: PagP
PROTEIN_CLASS: 2.3.1.-
SOURCE: Curation
DGR: null
DGR_ERROR: null
KEGG: null
METACYC: null
BIGG: null
IMO1056: null
KEGG_PATHWAY: null
METACYC_PATHWAY: null
MODELSEED_PATHWAY: null
REFERENCES: null

244. Lipid A GlcNI C3 C10:0(3-OH) hydrolysis
   H2O [periplasm] + Pseudomonas aeruginosa LPS - glycoform1||modified Lipid A|GlcNI-C2-C12:0-secondary-C12:0|GlcNI-C3-C10:0|GlcNII-C2prime-C12:0-secondary-C12:0|GlcNII-C3prime-C10:0|GlcNI-C1-AraN [extracellular] -> H+ [periplasm] + Pseudomonas aeruginosa LPS - glycoform1||modified Lipid A|GlcNI-C2-C12:0-secondary-C12:0|GlcNI-C3|GlcNII-C2prime-C12:0-secondary-C12:0|GlcNII-C3prime-C10:0|GlcNI-C1-AraN [extracellular] + (R)-3-hydroxydecanoate [periplasm]
   Genes: pagL [PA4661]
   Note: PROTEIN_ASSOCIATION: PagL
PROTEIN_CLASS: 3.1.-.-
SOURCE: Curation
DGR: null
DGR_ERROR: null
KEGG: null
METACYC: null
BIGG: null
IMO1056: null
KEGG_PATHWAY: null
METACYC_PATHWAY: null
MODELSEED_PATHWAY: null
REFERENCES: null

245. Lipid A GlcNII C3-prime palmitoyltransferase (PE, outer leaflet of ourter membrane)
   phosphatidylethanolamine dihexadecanoyl [periplasm] + Pseudomonas aeruginosa LPS - glycoform1||modified Lipid A|GlcNI-C2-C12:0-secondary-C12:0|GlcNI-C3|GlcNII-C2prime-C12:0-secondary-C12:0|GlcNII-C3prime-C10:0|GlcNI-C1-AraN [extracellular] -> 2-Acyl-sn-glycero-3-phosphoethanolamine (n-C16:0) [periplasm] + Pseudomonas aeruginosa LPS - glycoform1||modified Lipid A|GlcNI-C2-C12:0-secondary-C12:0|GlcNI-C3|GlcNII-C2prime-C12:0-secondary-C12:0|GlcNII-C3prime-C10:0-secondary-C16:0|GlcNI-C1-AraN [extracellular]
   Genes: PA1343
   Note: PROTEIN_ASSOCIATION: PagP
PROTEIN_CLASS: 2.3.1.-
SOURCE: Curation
DGR: null
DGR_ERROR: null
KEGG: null
METACYC: null
BIGG: null
IMO1056: null
KEGG_PATHWAY: null
METACYC_PATHWAY: null
MODELSEED_PATHWAY: null
REFERENCES: null

246. Lipid A GlcNII C3-prime palmitoyltransferase (PG, outer leaflet of ourter membrane)
   Phosphatidylglycerol dihexadecanoyl [periplasm] + Pseudomonas aeruginosa LPS - glycoform1||modified Lipid A|GlcNI-C2-C12:0-secondary-C12:0|GlcNI-C3|GlcNII-C2prime-C12:0-secondary-C12:0|GlcNII-C3prime-C10:0|GlcNI-C1-AraN [extracellular] -> 2-Acyl-sn-glycero-3-phosphoglycerol hexadecanoyl [periplasm] + Pseudomonas aeruginosa LPS - glycoform1||modified Lipid A|GlcNI-C2-C12:0-secondary-C12:0|GlcNI-C3|GlcNII-C2prime-C12:0-secondary-C12:0|GlcNII-C3prime-C10:0-secondary-C16:0|GlcNI-C1-AraN [extracellular]
   Genes: PA1343
   Note: PROTEIN_ASSOCIATION: PagP
PROTEIN_CLASS: 2.3.1.-
SOURCE: Curation
DGR: null
DGR_ERROR: null
KEGG: null
METACYC: null
BIGG: null
IMO1056: null
KEGG_PATHWAY: null
METACYC_PATHWAY: null
MODELSEED_PATHWAY: null
REFERENCES: null

Subsystem: Lipopolysaccharide biosynthesis